gmx (ericamanga/SoybeanSeedModel): Reactions with no subsystem (part 14 of 15)
Organism: an organism or community that the file does not name
2619 reactions and 6079 genes.

- H+ + NADH + acetol -> NAD + (S)-propane-1,2-diol in the cytosol. RXN-8632, no gene assigned.
- H+ + NADPH + (+)-pinoresinol -> NADP+ + (+)-lariciresinol in the cytosol. (+)-pinoresinol reductase, encoded by GLYMA.09G211500 or GLYMA.16G103900 or GLYMA.09G211600 or GLYMA.20G231700 or GLYMA.16G053600.
- H+ + NADPH + (+)-lariciresinol -> NADP+ + (-)-secoisolariciresinol in the cytosol. (+)-lariciresinol lyase, encoded by GLYMA.09G211600 or GLYMA.20G231700 or GLYMA.16G053600.
- 2 NAD + (-)-secoisolariciresinol -> 2 H+ + 2 NADH + (-)-matairesinol in the cytosol. RXN-13433, encoded by GLYMA.19G197200 or GLYMA.18G278500 or GLYMA.19G197000 or GLYMA.19G196900 or GLYMA.03G199600 or GLYMA.19G197100 or GLYMA.19G101900.
- NAD + (-)-secoisolariciresinol -> H+ + NADH + (-)-lactol in the cytosol. RXN-8680, encoded by GLYMA.19G101900 or GLYMA.19G197200 or GLYMA.03G199600 or GLYMA.18G278500 or GLYMA.19G197100 or GLYMA.19G196900 or GLYMA.19G197000.
- NAD + (-)-lactol -> H+ + NADH + (-)-matairesinol in the cytosol. RXN-8681, encoded by GLYMA.19G101900 or GLYMA.19G197200 or GLYMA.03G199600 or GLYMA.18G278500 or GLYMA.19G197100 or GLYMA.19G196900 or GLYMA.19G197000.
- (+)-pinoresinol <-> (-)-pinoresinol in the cytosol. RXN-8682, no gene assigned.
- H+ + NADPH + (-)-pinoresinol -> NADP+ + (-)-lariciresinol in the cytosol. (-)-pinoresinol reductase, encoded by GLYMA.06G001000 or GLYMA.01G009500.
- (E)-2-methylcrotonoyl-CoA + 13-hydroxylupanine -> coenzyme A + 13-[(E)-2-methylcrotonoyl]oxylupanine in the cytosol. RXN-8694, encoded by GLYMA.16G202300 or GLYMA.16G201800.
- H+ + NADPH + L-ARABINOSE_c <-> NADP+ + L-arabitol in the cytosol. RXN_8772_c, no gene assigned.
- NAD + L-arabitol -> H+ + NADH + aldehydo-L-arabinose in the cytosol. RXN-14102, no gene assigned.
- NADH + oxygen + 3-nitrotoluene -> NAD + Nitrite + 4-methylcatechol in the cytosol. RXN-8814, encoded by GLYMA.01G231900.
- H+ + NADPH + oxygen + 10beta;-hydroxytaxa-4(20),11-dien-5alpha;-yl acetate -> NADP+ + H2O + 10beta;,14beta;-dihydroxytaxa-4(20),11-dien-5alpha;-yl acetate in the cytosol. taxoid 14beta;-hydroxylase, encoded by GLYMA.10G220300.
- H+ + NADPH + succinyl-CoA -> NADP+ + coenzyme A + succinate semialdehyde in the cytosol. RXN-8891, encoded by GLYMA.08G004800 or GLYMA.05G197400.
- H+ + NADPH + succinate semialdehyde -> NADP+ + 4-hydroxybutanoate in the cytosol. RXN_6903_c, no gene assigned.
- NADP+ + 4-hydroxybutanoate -> H+ + NADPH + succinate semialdehyde in the cytosol. RXN-11002, encoded by GLYMA.08G004800 or GLYMA.05G197400.
- alliin -> H+ + 2-aminoprop-2-enoate + allylsulfenate in the cytosol. RXN-8898, encoded by GLYMA.16G162300 or GLYMA.16G162500 or GLYMA.16G165300 or GLYMA.16G139900 or GLYMA.16G160600 or GLYMA.16G162400.
- 2 allylsulfenate -> H2O + allicin in the cytosol. RXN-8900, no gene assigned.
- allicin -> allylsulfenate + thioacrolein in the cytosol. RXN-8901, no gene assigned.
- 4 thioacrolein -> 2-vinyl-[4H]-1,3-dithin + 3-vinyl-[4H]-1,2-dithin in the cytosol. RXN-8902, no gene assigned.
- H2O + isoalliin -> pyruvate + ammonium + 1-propenylsulfenate in the cytosol. RXN-8909, encoded by GLYMA.02G082700 or GLYMA.02G077600 or GLYMA.16G160300.
- 1-propenylsulfenate <-> propanethiol S-oxide in the cytosol. RXN-8911, encoded by GLYMA.01G009200 or GLYMA.04G085700 or GLYMA.14G062400 or GLYMA.06G087200 or GLYMA.19G097600 or GLYMA.06G087300 or GLYMA.14G145400.
- H+ + 2 1-propenylsulfenate -> H2O + thiosulfinate in the cytosol. RXN-8912, no gene assigned.
- H2O + ethiin -> pyruvate + ammonium + ethylsulfenate in the cytosol. RXN-8916, encoded by GLYMA.02G082700 or GLYMA.16G160300.
- di-trans,octa-cis-undecaprenyl phosphate + UDP-N-acetyl-alpha;-D-muramoyl-L-alanyl-gamma;-D-glutamyl-L-lysyl-D-alanyl-D-alanine -> UMP + undecaprenyl-diphospho-N-acetylmuramoyl-L-alanyl-gamma;-D-glutamyl-L-lysyl- D-alanyl-D-alanine in the cytosol. RXN-8975, encoded by GLYMA.13G217500 or GLYMA.15G094900.
- (5S,6S)-6-amino-5-hydroxycyclohexa-1,3-diene-1-carboxylate <-> (1R,6S)-6-amino-5-oxocyclohex-2-ene-1-carboxylate in the cytosol. RXN-9031, encoded by GLYMA.10G025500 or GLYMA.02G148300 or GLYMA.02G148400 or GLYMA.13G321500.
- H+ + NADPH + oxygen + (+)-delta;-cadinene -> NADP+ + H2O + 8-hydroxy-(+)-delta;-cadinene in the cytosol. RXN-9045, encoded by GLYMA.05G052000 or GLYMA.07G218200 or GLYMA.17G134100 or GLYMA.17G134200.
- CPD-9800_c -> H2O + umbelliferone in the cytosol. RXN_9261_c, no gene assigned.
- CPD-9807_c -> H2O + scopoletin in the cytosol. RXN_9270_c, no gene assigned.
- H+ + NADPH + oxygen + (S)-reticuline -> NADP+ + 2 H2O + (S)-corytuberine in the cytosol. RXN-9314, no gene assigned.
- S-adenosyl-L-methionine + (S)-corytuberine -> H+ + S-adenosyl-L-homocysteine + magnoflorine in the cytosol. RXN-9315, encoded by GLYMA.08G243800 or GLYMA.04G054100 or GLYMA.06G054400.
- NADP+ + a butyryl-[acp] -> H+ + NADPH + a crotonyl-[acp] in the cytosol. crotonyl-[acyl-carrier protein] reductase (NADP), no gene assigned.
- an (R)-3-hydroxyhexanoyl-[acp] -> H2O + a trans hex-2-enoyl-[acp] in the plastid. 3-hydroxyhexanoyl-[acyl-carrier protein] dehydratase, no gene assigned.
- H+ + NADH + a trans hex-2-enoyl-[acp] -> NAD+ + a hexanoyl-[acyl-carrier-protein] in the plastid. trans hex-2-enoyl-[acp]-reductase, encoded by GLYMA.12G027300 or GLYMA.11G101400 or GLYMA.08G345900 or GLYMA.18G156100.
- a (R)-3-hydroxydodecanoyl-[acp] -> H2O + a trans dodec-2-enoyl-[acp] in the plastid. 3-hydroxydodecanoyl-[acyl-carrier protein] dehydratase, no gene assigned.
- H+ + NADH + a trans dodec-2-enoyl-[acp] -> NAD+ + a dodecanoyl-[acp] in the plastid. trans dodec-2-enoyl-[acp] reductase, encoded by GLYMA.12G027300 or GLYMA.11G101400 or GLYMA.08G345900 or GLYMA.18G156100.
- H2O + a dodecanoyl-[acp] -> H+ + a holo-[acyl-carrier protein] + ddca in the plastid. 3_1_2_21_RXN_p, no gene assigned.
- an (3R)-3-hydroxymyristoyl-[acp] -> H2O + a trans tetradec-2-enoyl-[acp] in the plastid. 3-hydroxymyristoyl-[acyl-carrier protein] dehydratase, no gene assigned.
- H+ + NADH + a trans tetradec-2-enoyl-[acp] -> NAD+ + a myristoyl-[acp] in the plastid. trans tetradec-2-enoyl-[acp] reductase, encoded by GLYMA.12G027300 or GLYMA.11G101400 or GLYMA.08G345900 or GLYMA.18G156100.
- H2O + a myristoyl-[acp] -> H+ + a holo-[acyl-carrier protein] + CPD-7836_p in the plastid. RXN_10727_p, encoded by GLYMA.03G002300.
- (3R)-3-hydroxy-stearoyl-CoA -> H2O + trans-octadec-2-enoyl-CoA in the cytosol. 3-hydroxystearoyl-dehydratase, no gene assigned.
- H2O + a palmitoleoyl-[acp] -> H+ + a holo-[acyl-carrier protein] + palmitoleate in the cytosol. RXN-9550, encoded by GLYMA.17G120400 or GLYMA.05G012300 or GLYMA.04G151600 or GLYMA.06G211300 or GLYMA.01G080400.
- NADP+ + a (R)-3-hydroxypetroselinoyl-[acp] -> H+ + NADPH + a 3-oxo-petroslinoyl-[acp] in the cytosol. 3-oxo-petroslinoyl-[acyl-carrier protein] reductase, no gene assigned.
- a (R)-3-hydroxypetroselinoyl-[acp] -> H2O + a petrosel-2-enoyl-[acp] in the cytosol. 3-hydroxypetroselinoyl-[acyl-carrier protein] dehydratase, no gene assigned.
- H2O + myristoyl-CoA -> H+ + coenzyme A + myristate in the cytosol. myristoyl-CoA hydrolase, no gene assigned.
- H2O + lauroyl-CoA -> H+ + coenzyme A + laurate in the cytosol. lauroyl-CoA hydrolase, encoded by GLYMA.18G232000 or GLYMA.18G232200 or GLYMA.09G260200 or GLYMA.03G009800 or GLYMA.07G071300 or GLYMA.18G232300 or GLYMA.18G232100.
- R-3-hydroxystearoyl-ACPs_p -> H2O + Octadec-2-enoyl-ACPs_p in the plastid. RXN_9634_p, no gene assigned.
- H+ + NADH + Octadec-2-enoyl-ACPs_p -> NAD+ + Stearoyl-ACPs_p in the plastid. RXN_9635_p, encoded by GLYMA.12G027300 or GLYMA.11G101400 or GLYMA.08G345900 or GLYMA.18G156100.
- H2O + Stearoyl-ACPs_p -> H+ + a holo-[acyl-carrier protein] + stearate in the plastid. RXN_9548_p, no gene assigned.
- NADPH + oxygen + L-Isoleucine -> NADP+ + H2O + N-hydroxy-L-isoleucine in the cytosol. isoleucine N-monooxygenase, encoded by GLYMA.18G052200 or GLYMA.20G065100 or GLYMA.11G197800 or GLYMA.11G197400 or GLYMA.13G051600 or GLYMA.11G197300 or GLYMA.20G065000.
- H+ + NADPH + oxygen + N-hydroxy-L-isoleucine -> NADP+ + H2O + N,N-dihydroxy-L-isoleucine in the cytosol. N-hydroxy-L-isoleucine N-monooxygenase, encoded by GLYMA.18G052200 or GLYMA.20G065100 or GLYMA.11G197800 or GLYMA.11G197400 or GLYMA.13G051600 or GLYMA.11G197300 or GLYMA.20G065000.
- H+ + N,N-dihydroxy-L-isoleucine -> CO2 + (E)-2-methylbutanal oxime + H2O in the cytosol. N,N-dihydroxy-L-isoleucine carboxy-lyase, encoded by GLYMA.20G065100 or GLYMA.18G052200 or GLYMA.13G051600 or GLYMA.11G197400 or GLYMA.11G197800 or GLYMA.20G065000 or GLYMA.11G197300.
- an (R)-3-hydroxydecanoyl-[acp] -> H2O + a trans-delta;2-decenoyl-[acp] in the plastid. 3-hydroxydecanoyl-[acyl-carrier-protein] dehydratase, no gene assigned.
- H+ + NADH + a trans-delta;2-decenoyl-[acp] -> NAD+ + a decanoyl-[acp] in the plastid. trans-delta;2-decenoyl-[acp]-reductase, encoded by GLYMA.12G027300 or GLYMA.11G101400 or GLYMA.08G345900 or GLYMA.18G156100.
- H2O + lotaustralin -> beta;-D-glucose + (2R)-2-hydroxy-2-methylbutanenitrile in the cytosol. RXN-9674, encoded by GLYMA.15G031300 or GLYMA.12G053900 or GLYMA.11G129800 or GLYMA.12G054100 or GLYMA.11G129300 or GLYMA.11G129900 or GLYMA.12G054600 or GLYMA.12G054000 or GLYMA.12G054300 or GLYMA.11G130100 or GLYMA.11G129500 or GLYMA.11G129600 or GLYMA.15G031400 or GLYMA.12G054500 or GLYMA.09G003200 or GLYMA.12G240000 or GLYMA.12G054400 or GLYMA.04G201600 or GLYMA.12G130200 or GLYMA.11G129700.
- (2R)-2-hydroxy-2-methylbutanenitrile -> hydrogen cyanide + butan-2-one in the cytosol. RXN-11733, no gene assigned.
- oxygen + Glycolate -> Glyoxalate + hydrogen peroxide in the peroxisome. RXN-969, no gene assigned.
- H+ + NADPH + leucodelphinidin -> NADP+ + H2O + gallocatechin in the cytosol. RXN-9720, no gene assigned.
- H+ + NADPH + progesterone -> NADP+ + 5-beta;-pregnan-3,20 dione in the cytosol. RXN-9726, encoded by GLYMA.06G044600 or GLYMA.14G087400 or GLYMA.07G242400 or GLYMA.11G178800 or GLYMA.18G063300.
- H2O + 4-sulfomuconolactone -> 2 H+ + Sulfite + 2-maleylacetate in the cytosol. RXN-9733, encoded by GLYMA.18G154400 or GLYMA.18G284800 or GLYMA.18G285000.
- UDP-D-glucose + 2-hydroxylamino-4,6-dinitrotoluene -> H+ + UDP + 2-hydroxylamino-4,6-dinitrotoluene-O-glucoside in the cytosol. 2-hydroxylamino-4,6-dinitrotoluene 2-O-glucosyltransferase, encoded by GLYMA.10G062200 or GLYMA.03G186900 or GLYMA.03G187500 or GLYMA.03G187700 or GLYMA.03G187000 or GLYMA.19G187600 or GLYMA.19G187200.
- UDP-D-glucose + 2-amino-4,6-dinitrotoluene -> 2 H+ + UDP + 2-amino-4,6-dinitrotoluene glucoside in the cytosol. 2-amino-4,6-dinitrotoluene 2-N-glucosyltransferase, encoded by GLYMA.10G062200 or GLYMA.03G186900 or GLYMA.03G187500 or GLYMA.03G187700 or GLYMA.03G187000 or GLYMA.19G187600 or GLYMA.19G187200.
- UDP-D-glucose + 4-hydroxylamino-2,6-dinitrotoluene -> H+ + UDP + 4-hydroxylamino-2,6-dinitrotoluene-O-glucoside in the cytosol. 4-hydroxylamino-2,6-dinitrotoluene 4-O-glucosyltransferase, encoded by GLYMA.10G062200 or GLYMA.03G186900 or GLYMA.03G187500 or GLYMA.03G187700 or GLYMA.03G187000 or GLYMA.19G187600 or GLYMA.19G187200.
- UDP-D-glucose + 4-hydroxylamino-2,6-dinitrotoluene -> H+ + UDP + 4-hydroxylamino-2,6-dinitrotoluene 3C-glucoside in the cytosol. 4-hydroxylamino-2,6-dinitrotoluene 3-C-glucosyltransferase, encoded by GLYMA.10G062200 or GLYMA.03G186900 or GLYMA.03G187500 or GLYMA.03G187700 or GLYMA.03G187000 or GLYMA.19G187600 or GLYMA.19G187200.
- UDP-D-glucose + 4-amino-2,6-dinitrotoluene -> 2 H+ + UDP + 4-amino-2,6-dinitrotoluene glucoside in the cytosol. 4-amino-2,6-dinitrotoluene 4-N-glucosyltransferase, encoded by GLYMA.10G062200 or GLYMA.03G186900 or GLYMA.03G187500 or GLYMA.03G187700 or GLYMA.03G187000 or GLYMA.19G187600 or GLYMA.19G187200.
- UDP-D-glucose + 2-hydroxylamino-4,6-dinitrotoluene -> H+ + UDP + 2-hydroxylamino-4,6-dinitrotoluene-C3-glucoside in the cytosol. 2-hydroxylamino-4,6-dinitrotoluene 3-C-glucosyltransferase, encoded by GLYMA.10G062200 or GLYMA.03G186900 or GLYMA.03G187500 or GLYMA.03G187700 or GLYMA.03G187000 or GLYMA.19G187600 or GLYMA.19G187200.
- NAD + (24R,25R)-3alpha;,7alpha;,12alpha;,24-tetrahydroxy-5beta;-cholestanoyl CoA -> H+ + NADH + 3alpha;,7alpha;,12alpha;-trihydroxy-24-oxo-5-beta;-cholestanoyl CoA in the cytosol. RXN-9799, encoded by GLYMA.14G082800 or GLYMA.17G242300.
- H+ + NADPH + oxygen + 9,10-epoxystearate -> NADP+ + H2O + 9,10-epoxy-18-hydroxystearate in the cytosol. RXN-9805, encoded by GLYMA.10G068500 or GLYMA.03G193500 or GLYMA.12G087200 or GLYMA.11G185700 or GLYMA.11G212000.
- H2O + 9,10-epoxy-18-hydroxystearate -> 9,10,18-trihydroxystearate in the cytosol. RXN-1065, no gene assigned.
- H2O + 9,10-epoxystearate -> (9R,10S)-dihydroxystearate in the cytosol. RXN-9806, no gene assigned.
- H+ + NADPH + oxygen + (9R,10S)-dihydroxystearate -> NADP+ + H2O + 9,10,18-trihydroxystearate in the cytosol. RXN-9807, no gene assigned.
- H2O + (24E)-3alpha;,7alpha;-dihydroxy-5beta;-cholest-24-enoyl-CoA -> (24R,25R)-3alpha;,7alpha;,24-trihydroxy-5beta;-cholestanoyl CoA in the cytosol. RXN-9847, encoded by GLYMA.14G082800 or GLYMA.17G242300.
- NAD + (24R,25R)-3alpha;,7alpha;,24-trihydroxy-5beta;-cholestanoyl CoA -> H+ + NADH + 3alpha;,7alpha;-dihydroxy-24-oxo-5beta;-cholestanoyl CoA in the cytosol. RXN-9848, encoded by GLYMA.14G082800 or GLYMA.17G242300.
- H2O + trans-dienelactone -> H+ + 2-maleylacetate in the cytosol. RXN-9868, encoded by GLYMA.17G018200 or GLYMA.13G210000 or GLYMA.06G325100 or GLYMA.04G256500.
- H2O + N-acetyl-beta;-neuraminate 9-phosphate -> phosphate + N-acetyl-beta;-neuraminate in the cytosol. N-acetylneuraminate-9-phosphatase, encoded by GLYMA.03G130300 or GLYMA.20G199100 or GLYMA.10G191200.
- H2O + adenosine diphosphate D-ribose -> 2 H+ + AMP + D-ribofuranose 5-phosphate in the cytosol. RXN0-1441, encoded by GLYMA.14G004300 or GLYMA.01G206900 or GLYMA.05G247400 or GLYMA.17G005700 or GLYMA.01G206800 or GLYMA.05G063100 or GLYMA.18G076500 or GLYMA.19G148100 or GLYMA.08G055800 or GLYMA.09G111000 or GLYMA.20G062000 or GLYMA.09G014200 or GLYMA.03G145000 or GLYMA.06G176400 or GLYMA.05G042300 or GLYMA.02G172600 or GLYMA.02G300500 or GLYMA.02G244100 or GLYMA.13G006700 or GLYMA.14G213400 or GLYMA.17G125000 or GLYMA.02G084600 or GLYMA.08G330100 or GLYMA.09G173400 or GLYMA.05G238100 or GLYMA.14G013500 or GLYMA.08G045200 or GLYMA.15G118900 or GLYMA.17G145100 or GLYMA.18G040900 or GLYMA.11G215700 or GLYMA.06G176500 or GLYMA.07G168600 or GLYMA.11G036300 or GLYMA.07G104200.
- H2O + XTP -> H+ + diphosphate + XMP in the cytosol. RXN0-1603, no gene assigned.
- H2O + 4-(gamma;-L-glutamylamino)butanoate -> L-glutamate + 4-AMINO-BUTYRATE_c in the cytosol. RXN0-3942, encoded by GLYMA.19G002400 or GLYMA.18G294300 or GLYMA.02G088800.
- NADP+ + acetol <-> H+ + NADPH + methylglyoxal in the cytosol. RXN0-4281, encoded by GLYMA.03G066800 or GLYMA.09G229500 or GLYMA.12G006800 or GLYMA.03G241400 or GLYMA.03G066600 or GLYMA.01G102500 or GLYMA.01G102900 or GLYMA.03G070100 or GLYMA.01G102600 or GLYMA.10G155300 or GLYMA.18G187600 or GLYMA.09G117300 or GLYMA.07G137200 or GLYMA.20G233000 or GLYMA.16G042000 or GLYMA.03G066700 or GLYMA.07G258200 or GLYMA.19G238900 or GLYMA.03G238800 or GLYMA.18G187900 or GLYMA.03G238900.
- H2O + cyclic-AMP -> H+ + AMP in the cytosol. RXN0-5038, encoded by GLYMA.09G125100.
- ATP + L-ribulose -> H+ + ADP + L-ribulose 5-phosphate in the cytosol. RXN0-5116, no gene assigned.
- H+ + hydrogen carbonate <-> CO2 + H2O in the cytosol. RXN0-5224, no gene assigned.
- L-alanyl-D-glutamate -> L-alanyl-L-glutamate in the cytosol. RXN0-5228, encoded by GLYMA.05G139300 or GLYMA.08G094600.
- H+ + NADH + an ubiquinone -> NAD + an ubiquinol in the cytosol. RXN0-5330, encoded by GLYMA.02G227700 or GLYMA.11G173700 or GLYMA.13G246600 or GLYMA.12G107000 or GLYMA.08G058000 or GLYMA.06G298300 or GLYMA.15G067300 or GLYMA.12G201300 or GLYMA.07G189900 or GLYMA.07G191200 or GLYMA.12G106900 or GLYMA.18G061700 or GLYMA.08G059300 or GLYMA.14G194600 or GLYMA.12G093900 or GLYMA.06G298200 or GLYMA.11G179300 or GLYMA.05G195400 or GLYMA.04G132100 or GLYMA.13G030800 or GLYMA.12G094100 or GLYMA.11G179400 or GLYMA.13G300900 or GLYMA.08G003000.
- H+ + NADPH + an ubiquinone -> NADP+ + an ubiquinol in the cytosol. RXN0-5330, encoded by GLYMA.02G227700 or GLYMA.11G173700 or GLYMA.13G246600 or GLYMA.12G107000 or GLYMA.08G058000 or GLYMA.06G298300 or GLYMA.15G067300 or GLYMA.12G201300 or GLYMA.07G189900 or GLYMA.07G191200 or GLYMA.12G106900 or GLYMA.18G061700 or GLYMA.08G059300 or GLYMA.14G194600 or GLYMA.12G093900 or GLYMA.06G298200 or GLYMA.11G179300 or GLYMA.05G195400 or GLYMA.04G132100 or GLYMA.13G030800 or GLYMA.12G094100 or GLYMA.11G179400 or GLYMA.13G300900 or GLYMA.08G003000.
- alpha;-lactose -> allolactose in the cytosol. RXN0-5363, encoded by GLYMA.08G002500 or GLYMA.06G157300 or GLYMA.05G194900 or GLYMA.04G208400.
- 2-dehydro-3-deoxy-L-rhamnonate -> pyruvate + (S)-lactaldehyde in the cytosol. 2-keto-3-deoxy-L-rhamnoate aldolase, encoded by GLYMA.07G166800.
- NAD + H2O + (S)-lactaldehyde -> 2 H+ + NADH + (S)-lactate in the cytosol. LACTALDDEHYDROG-RXN, no gene assigned.
- NADP+ + H2O + (S)-lactaldehyde -> 2 H+ + NADPH + (S)-lactate in the cytosol. NADP+ L-lactaldehyde dehydrogenase, no gene assigned.
- H2O + GTP -> H+ + phosphate + GDP in the cytosol. RXN0-5462, encoded by GLYMA.10G212900 or GLYMA.19G052400 or GLYMA.08G171500 or GLYMA.15G255900 or GLYMA.U016100 or GLYMA.05G243400 or GLYMA.05G089000 or GLYMA.05G163800 or GLYMA.08G121100 or GLYMA.01G075300 or GLYMA.05G114900 or GLYMA.17G186600 or GLYMA.16G068000 or GLYMA.15G253000 or GLYMA.08G051200 or GLYMA.08G174200 or GLYMA.09G188300 or GLYMA.17G026700 or GLYMA.01G182000 or GLYMA.19G186300 or GLYMA.14G121000 or GLYMA.05G115000 or GLYMA.02G295800 or GLYMA.05G166300 or GLYMA.19G067400 or GLYMA.16G103800 or GLYMA.11G060300 or GLYMA.08G157000 or GLYMA.07G163200 or GLYMA.14G017600 or GLYMA.03G003600 or GLYMA.04G212400 or GLYMA.16G024700 or GLYMA.07G106100 or GLYMA.15G006700 or GLYMA.20G189400 or GLYMA.13G165400 or GLYMA.02G147400 or GLYMA.15G122300 or GLYMA.14G069400 or GLYMA.03G006000 or GLYMA.11G097200 or GLYMA.02G182800 or GLYMA.16G144600 or GLYMA.02G246800 or GLYMA.11G142300 or GLYMA.07G029200 or GLYMA.09G209900 or GLYMA.13G146600 or GLYMA.14G118400 or GLYMA.09G258100 or GLYMA.03G186200 or GLYMA.05G184400 or GLYMA.10G208300 or GLYMA.17G109200 or GLYMA.10G059900 or GLYMA.08G170000 or GLYMA.10G290000 or GLYMA.15G257100 or GLYMA.15G256900 or GLYMA.08G124300 or GLYMA.18G287600 or GLYMA.20G026900 or GLYMA.09G283700 or GLYMA.09G172000 or GLYMA.05G232200 or GLYMA.08G322800 or GLYMA.10G026200 or GLYMA.13G162200 or GLYMA.12G120500 or GLYMA.20G233700 or GLYMA.08G142300 or GLYMA.06G159400 or GLYMA.02G147600 or GLYMA.10G214500 or GLYMA.05G088000 or GLYMA.06G154000 or GLYMA.11G105500 or GLYMA.02G204600 or GLYMA.03G227100 or GLYMA.06G285200 or GLYMA.10G071800 or GLYMA.07G088500 or GLYMA.08G039600 or GLYMA.03G153300 or GLYMA.10G103000 or GLYMA.02G062300 or GLYMA.13G333500 or GLYMA.10G154700 or GLYMA.20G166200 or GLYMA.03G196900 or GLYMA.02G094100 or GLYMA.12G047900 or GLYMA.14G129900 or GLYMA.12G065600 or GLYMA.19G224000 or GLYMA.09G016700 or GLYMA.17G203600 or GLYMA.11G123200 or GLYMA.17G105700 or GLYMA.19G194800 or GLYMA.11G204600 or GLYMA.19G155700 or GLYMA.19G052300 or GLYMA.19G111600 or GLYMA.01G011200 or GLYMA.19G078900 or GLYMA.03G195200 or GLYMA.05G155700 or GLYMA.13G366500 or GLYMA.19G169800 or GLYMA.U010100 or GLYMA.08G113500 or GLYMA.13G153300 or GLYMA.05G191800 or GLYMA.18G007700 or GLYMA.05G064400 or GLYMA.04G206300 or GLYMA.18G089400 or GLYMA.20G182400 or GLYMA.13G036800 or GLYMA.17G174700 or GLYMA.15G256800 or GLYMA.08G213600 or GLYMA.19G122600 or GLYMA.10G225800 or GLYMA.10G026400 or GLYMA.12G030400 or GLYMA.06G176900 or GLYMA.03G150600 or GLYMA.04G188700 or GLYMA.15G102200 or GLYMA.19G153200 or GLYMA.10G113300 or GLYMA.13G210600 or GLYMA.05G041900 or GLYMA.17G124500 or GLYMA.17G253900 or GLYMA.07G171000 or GLYMA.13G224600 or GLYMA.12G152100 or GLYMA.01G158800 or GLYMA.08G075100 or GLYMA.08G340200 or GLYMA.08G067100 or GLYMA.05G162900 or GLYMA.08G120400 or GLYMA.16G024300 or GLYMA.05G120400 or GLYMA.07G273100 or GLYMA.06G240400 or GLYMA.09G002100 or GLYMA.17G001500 or GLYMA.07G120900 or GLYMA.12G242300 or GLYMA.17G151800 or GLYMA.11G249500 or GLYMA.13G224400 or GLYMA.08G046400 or GLYMA.07G182900 or GLYMA.05G239300 or GLYMA.04G131700 or GLYMA.03G102800 or GLYMA.02G085700.
- H2O + 3-ureidoacrylate -> H+ + carbamate + aminoacrylate in the cytosol. peroxyureidoacrylate/ureidoacrylate amidohydrolase, encoded by GLYMA.07G018600 or GLYMA.08G203800.
- H+ + H2O + aminoacrylate -> malonate semialdehyde + ammonium in the cytosol. RXN0-6452, no gene assigned.
- H2O + (Z)-3-ureidoacrylate peracid -> H+ + carbamate + (Z)-3-peroxyaminoacrylate in the cytosol. peroxyureidoacrylate/ureidoacrylate amidohydrolase, encoded by GLYMA.07G018600 or GLYMA.08G203800.
- DI-H-OROTATE_c + an ubiquinone -> an ubiquinol + Orotate in the cytosol. dihydroorotate dehydrogenase, encoded by GLYMA.10G286200 or GLYMA.20G103100.
- H2O + 5-phospho-alpha;-D-ribose 1,2-cyclic phosphate -> H+ + alpha;-D-ribose 1,5-bisphosphate in the cytosol. phosphoribosyl 1,2-cyclic phosphodiesterase, encoded by GLYMA.13G221800 or GLYMA.08G192200 or GLYMA.07G009000.
- H2O + m7GTP -> H+ + diphosphate + N7-methylguanosine 5'-phosphate in the cytosol. RXN0-7079, encoded by GLYMA.16G139500 or GLYMA.02G056700.
- H2O + N7-methylguanosine 5'-phosphate -> phosphate + N7-methylguanosine in the cytosol. RXN-14704, encoded by GLYMA.10G195000.
- ATP + D-fructosyl-L-lysine -> H+ + ADP + fructoselysine 6-phosphate in the cytosol. RXN0-962, encoded by GLYMA.17G251900.
- NADP+ + a cis-delta19-3-hydroxyC38:1-[acp] -> H+ + NADPH + a cis-delta19-3-oxo-C38:1-[acp] in the cytosol. cis-delta19-3-oxo-C38:1-[acyl-carrier protein] reductase, no gene assigned.
- NADP+ + a cis-delta11-3-hydroxyC30:1-[acp] -> H+ + NADPH + a cis-delta11-3-oxo-C30:1-[acp] in the cytosol. cis-delta11-3-oxo-C30:1-[acyl-carrier protein] reductase, no gene assigned.
- NADP+ + a cis-delta13-3-hydroxyC32:1-[acp] -> H+ + NADPH + a cis-delta13-3-oxo-C32:1-[acp] in the cytosol. cis-delta13-3-oxo-C32:1-[acyl-carrier protein] reductase, no gene assigned.
- a (R)-3-hydroxyarachidoyl-[acp] -> H2O + a trans-eicos-2-enoyl-[acp] in the cytosol. 3-hydroxyarchidoyl-[acp] dehydrase, no gene assigned.
- NADP+ + a (R)-3-hydroxyarachidoyl-[acp] -> H+ + NADPH + a 3-oxo-arachidoyl-[acp] in the cytosol. 3-oxo-arachidoyl-[acp] reductase, no gene assigned.
- NADP+ + a cis-delta15-3-hydroxyC34:1-[acp] -> H+ + NADPH + a cis-delta15-3-oxo-C34:1-[acp] in the cytosol. cis-delta15-3-oxo-C34:1-[acyl-carrier protein] reductase, no gene assigned.
- NADP+ + a cis-delta7-3-hydroxyC26:1-[acp] -> H+ + NADPH + a cis-delta7-3-oxo-C26:1-[acp] in the cytosol. cis-delta7-3-oxo-C26:1-[acyl-carrier protein] reductase, no gene assigned.
- NAD + an arachidoyl-[acp] -> H+ + NADH + a trans-eicos-2-enoyl-[acp] in the cytosol. trans-eicos-2-enoyl-[acyl-carrier protein] reductase (NADPH, B-specific), no gene assigned.
- NADP+ + a (R)-3-hydroxybehenoyl-[acp] -> H+ + NADPH + a 3-oxo-behenoyl-[acp] in the cytosol. 3-oxobehenoyl-[acyl-carrier protein] reductase, no gene assigned.
- NAD + a behenoyl-[acp] -> H+ + NADH + a trans-docos-2-enoyl-[acp] in the cytosol. trans-docos-2-enoyl-[acyl-carrier protein] reductase (NADPH, B-specific), no gene assigned.
- NADP+ + a (R)-3-hydroxylignoceroyl-[acp] -> H+ + NADPH + a 3-oxo-lignoceroyl-[acp] in the cytosol. 3-oxo-lignoceroyl-[acyl-carrier protein] reductase, no gene assigned.
- a (R)-3-hydroxylignoceroyl-[acp] -> H2O + a trans-tetracos-2-enoyl-[acp] in the cytosol. 3-hydroxylignoceroyl-[acyl-carrier protein] dehydratase, no gene assigned.
- NAD + a lignoceroyl-[acp] -> H+ + NADH + a trans-tetracos-2-enoyl-[acp] in the cytosol. trans-tetracos-2-enoyl-[acyl-carrier protein] reductase, no gene assigned.
- NADP+ + a cis-delta17-3-hydroxyC36:1-[acp] -> H+ + NADPH + a cis-delta17-3-oxo-C36:1-[acp] in the cytosol. cis-delta17-3-oxo-C36:1-[acyl-carrier protein] reductase, no gene assigned.
- ATP + sphingosine -> H+ + ADP + sphingosine 1-phosphate in the cytosol. RXN3DJ-11417, no gene assigned.
- H+ + 5-hydroxy-L-tryptophan -> CO2 + serotonin in the cytosol. RXN3DJ-170, encoded by GLYMA.15G128000 or GLYMA.09G021700 or GLYMA.07G059000.
- 2 H+ + 3 NADPH + 3 oxygen + lanosterol -> 3 NADP+ + 4 H2O + Formate + 14-demethyllanosterol in the cytosol. lanosterol 14-demethylase, no gene assigned.
- H+ + NADPH + oxygen + 24,25-dihydrolanosterol -> NADP+ + H2O + 4,4-dimethyl-14alpha;-hydroxymethyl-5alpha;-cholesta-8-en-3beta;-ol in the cytosol. 24,25-dihydrolanosterol 14-hydroxylase, no gene assigned.
- H+ + NADPH + oxygen + 4,4-dimethyl-14alpha;-hydroxymethyl-5alpha;-cholesta-8-en-3beta;-ol -> NADP+ + 2 H2O + 4,4-dimethyl-14alpha;-formyl-5alpha;-cholesta-8-en-3beta;-ol in the cytosol. 4,4-dimethyl-14alpha;-hydroxymethyl-5alpha;-cholesta-8-en-3beta;-ol 14-dehydrogenase, no gene assigned.
- NADPH + oxygen + 4,4-dimethyl-14alpha;-formyl-5alpha;-cholesta-8-en-3beta;-ol -> NADP+ + H2O + Formate + 4,4-dimethyl-5-alpha;-cholesta-8,14-dien-3-beta;-ol in the cytosol. 4,4-dimethyl-14alpha;-formyl-5alpha;-cholesta-8-en-3beta;-ol deformylase, no gene assigned.
- NADP+ + 4,4-dimethyl-5alpha;-cholesta-8-en-3-beta;-ol -> H+ + NADPH + 4,4-dimethyl-5-alpha;-cholesta-8,14-dien-3-beta;-ol in the cytosol. RXN66-14, encoded by GLYMA.13G150900 or GLYMA.10G065700.
- H+ + NADPH + oxygen + lanosterol -> NADP+ + H2O + 14-hydroxylanosterol in the cytosol. lanosterol 14-hydroxylase, no gene assigned.
- H+ + NADPH + oxygen + 14-hydroxylanosterol -> NADP+ + 2 H2O + 14-oxolanosterol in the cytosol. 14-hydroxylanosterol 14-dehydrogenase, no gene assigned.
- NADPH + oxygen + 14-oxolanosterol -> NADP+ + H2O + Formate + 14-demethyllanosterol in the cytosol. 14-oxolanosterol deformylase, no gene assigned.
- NADP+ + 4alpha;-carboxy-4beta;-methyl-5alpha;-cholesta-8,24-dien-3beta;-ol -> NADPH + CO2 + 3-dehydro-4-methylzymosterol in the cytosol. RXN66-313, encoded by GLYMA.07G107800 or GLYMA.06G058200 or GLYMA.03G002500 or GLYMA.07G143400 or GLYMA.12G159100 or GLYMA.14G223900 or GLYMA.17G262100.
- NAD + 4alpha;-carboxy-4beta;-methyl-5alpha;-cholesta-8,24-dien-3beta;-ol -> NADH + CO2 + 3-dehydro-4-methylzymosterol in the cytosol. RXN66-313, encoded by GLYMA.07G107800 or GLYMA.06G058200 or GLYMA.03G002500 or GLYMA.07G143400 or GLYMA.12G159100 or GLYMA.14G223900 or GLYMA.17G262100.
- NADP+ + lathosterol -> H+ + NADPH + 5alpha;-cholesta-7,24-dien-3beta;-ol in the cytosol. RXN66-321, encoded by GLYMA.11G103500 or GLYMA.12G028300.
- H+ + NADH + oxygen + 5alpha;-cholesta-7,24-dien-3beta;-ol -> NAD + 2 H2O + CPD-8646_c in the cytosol. RXN_11887_c, no gene assigned.
- NADP+ + cholesterol -> H+ + NADPH + 7-dehydrocholesterol in the cytosol. RXN66-323, encoded by GLYMA.08G224200.
- NAD+ + H2O + Acetaldehyde -> 2 H+ + NADH + acetate in the mitochondrion. acetaldehyde dehydrogenase (NAD+), encoded by GLYMA.17G091000 or GLYMA.01G031500 or GLYMA.06G183900 or GLYMA.19G010800 or GLYMA.04G181100 or GLYMA.18G137300 or GLYMA.08G288000 or GLYMA.02G034000 or GLYMA.13G170600.
- coenzyme A + ATP + pristanate -> diphosphate + AMP + pristanoyl-CoA in the cytosol. pristanoyl-CoA ligase, no gene assigned.
- H2O + anandamide -> ethanolamine + arachidonate in the cytosol. RXN6666-2, encoded by GLYMA.08G003100 or GLYMA.04G207800 or GLYMA.15G060700 or GLYMA.13G254200 or GLYMA.05G195500 or GLYMA.06G158000.
- H2O + indole-3-acetamide -> indole-3-acetate + ammonium in the cytosol. indole acetamide hydrolase, encoded by GLYMA.08G178700 or GLYMA.15G053800 or GLYMA.08G054300 or GLYMA.20G232900 or GLYMA.10G155400 or GLYMA.18G163700 or GLYMA.05G246300 or GLYMA.05G116700.
- phosphate + ADP + GLUTARYL-COA_c -> coenzyme A + ATP + Glutarate in the cytosol. RXNQT_1_c, no gene assigned.
- H2O + Glutaconic acid -> R-2-HYDROXYGLUTARATE_c in the cytosol. RXNQT_3_c, no gene assigned.
- 2-(3'-methylthio)propylmalate -> 3-(3'-methylthio)propylmalate in the cytosol. RXNQT-4164, encoded by GLYMA.20G199600 or GLYMA.16G057900 or GLYMA.14G217300 or GLYMA.17G256100.
- 2-(4'-methylthio)butylmalate <-> 3-(4'-methylthio)butylmalate in the cytosol. RXNQT-4167, encoded by GLYMA.20G199600 or GLYMA.16G057900 or GLYMA.14G217300 or GLYMA.17G256100.
- 2-(5'-methylthio)pentylmalate -> 3-(5'-methylthio)pentylmalate in the cytosol. RXNQT-4170, encoded by GLYMA.20G199600 or GLYMA.16G057900 or GLYMA.14G217300 or GLYMA.17G256100.
- 2-(6'-methylthio)hexylmalate <-> 3-(6'-methylthio)hexylmalate in the cytosol. RXNQT-4173, encoded by GLYMA.20G199600 or GLYMA.16G057900 or GLYMA.14G217300 or GLYMA.17G256100.
- 2-(7'-methylthio)heptylmalate <-> 3-(7'-methylthio)heptylmalate in the cytosol. RXNQT-4176, encoded by GLYMA.20G199600 or GLYMA.16G057900 or GLYMA.14G217300 or GLYMA.17G256100.
- H2O + 2-carboxylate-4-methyl-5-beta-(ethyl adenosine 5-diphosphate) thiazole -> H+ + CO2 + AMP + 4-methyl-5-(2-phosphonooxyethyl)thiazole in the cytosol. RXNQT-4301, encoded by GLYMA.06G269700 or GLYMA.12G135000 or GLYMA.20G142000 or GLYMA.04G017600 or GLYMA.03G057200 or GLYMA.10G251500.
- oxygen + 4-methylsulfinylbutyl glucosinolate -> H+ + methanesulfonate + 3-butenylglucosinolate in the cytosol. RXNQT-4341, no gene assigned.
- H2O + dipalmitoyl phosphatidate -> phosphate + 1,2-dipalmitoylglycerol in the cytosol. RXNQT-4395, encoded by GLYMA.11G071400 or GLYMA.10G050300 or GLYMA.13G137800 or GLYMA.01G171800.
- ATP + shikimate -> H+ + shikimate 3-phosphate + ADP in the plastid. SHIKIMATE-KINASE-RXN, encoded by GLYMA.18G121700 or GLYMA.06G146600 or GLYMA.04G219200 or GLYMA.08G141500 or GLYMA.05G183700 or GLYMA.04G219300.
- H2O + O-sinapoylcholine -> H+ + choline + sinapate in the cytosol. SINAPINE-ESTERASE-RXN, encoded by GLYMA.05G044600 or GLYMA.10G070500 or GLYMA.17G127000 or GLYMA.15G081200 or GLYMA.02G232300 or GLYMA.13G231500 or GLYMA.15G080900 or GLYMA.15G081000 or GLYMA.15G081100 or GLYMA.13G231400 or GLYMA.13G231300 or GLYMA.06G184700 or GLYMA.13G231600 or GLYMA.10G076500 or GLYMA.04G199600 or GLYMA.13G231800 or GLYMA.19G053200 or GLYMA.15G081300.
- NAD + D-sorbitol 6-phosphate -> H+ + NADH + D-fructose 6-phosphate in the cytosol. SORB6PDEHYDROG-RXN, encoded by GLYMA.09G148100 or GLYMA.16G199200.
- H+ + H2O + (S)-1-pyrroline-5-carboxylate <-> L-glutamate-5-semialdehyde in the plastid. SPONTPRO-RXN, no gene assigned.
- secologanin + tryptamine -> H2O + strictosidine in the cytosol. STRICTOSIDINE-SYNTHASE-RXN, encoded by GLYMA.09G070400 or GLYMA.02G042300 or GLYMA.09G070500 or GLYMA.16G119000 or GLYMA.02G042400 or GLYMA.08G000600 or GLYMA.06G208000 or GLYMA.08G269600 or GLYMA.05G016500 or GLYMA.13G345100 or GLYMA.12G190600 or GLYMA.06G308800 or GLYMA.19G132400 or GLYMA.03G130100 or GLYMA.04G156700 or GLYMA.15G029300 or GLYMA.16G091100 or GLYMA.03G130200 or GLYMA.13G311100 or GLYMA.17G083600.
- H+ + ATP + Sulfate -> adenosine 5'-phosphosulfate + diphosphate in the plastid. SULFATE-ADENYLYLTRANS-RXN, encoded by GLYMA.13G051000 or GLYMA.10G242600 or GLYMA.20G151500 or GLYMA.19G037600.
- adenosine 5'-phosphosulfate + ATP -> H+ + ADP + 3-phosphoadenylylsulfate in the plastid. ADENYLYLSULFKIN-RXN, encoded by GLYMA.17G161100 or GLYMA.05G105300 or GLYMA.19G112200 or GLYMA.01G194000 or GLYMA.11G047900 or GLYMA.16G040900.
- H2O + oxygen + Sulfite -> hydrogen peroxide + Sulfate in the peroxisome. SULFITE-OXIDASE-RXN, encoded by GLYMA.05G078300 or GLYMA.19G071800.
- 2 H+ + 2 superoxide -> OXYGEN-MOLECULE_m + hydrogen peroxide in the mitochondrion. SUPEROX-DISMUT-RXN, encoded by GLYMA.06G144500 or GLYMA.10G117100 or GLYMA.12G178800 or GLYMA.03G242900 or GLYMA.20G050800 or GLYMA.10G193500 or GLYMA.16G153900 or GLYMA.19G240400 or GLYMA.02G087700 or GLYMA.12G081300 or GLYMA.04G221300 or GLYMA.11G192700 or GLYMA.20G196900.
- H+ + 0.5 OXYGEN-MOLECULE_m + NADPH -> H2O + NADP in the mitochondrion. NADPHoxm_tx, no gene assigned.
- H+ + 2 L-arginine + 4 OXYGEN-MOLECULE_m + 3 NADPH -> 4 H2O + 2 L-citrulline + 3 NADP + 2 NITRIC-OXIDE_m in the mitochondrion. NITRIC-OXIDE-SYNTHASE-RXN, encoded by GLYMA.19G133900 or GLYMA.11G101800 or GLYMA.03G132000 or GLYMA.09G224600 or GLYMA.12G012400.
- 3 OXYGEN-MOLECULE_m + ProtoporphyrinogenIX -> 3 hydrogen peroxide + protoporphyrin IX in the mitochondrion. PROTOPORGENOXI-RXN, encoded by GLYMA.08G173600 or GLYMA.19G087600 or GLYMA.02G007200 or GLYMA.10G138600.
- 2 H+ + 2 superoxide -> hydrogen peroxide + oxygen in the plastid. SUPEROX-DISMUT-RXN, encoded by GLYMA.06G144500 or GLYMA.10G117100 or GLYMA.12G178800 or GLYMA.03G242900 or GLYMA.20G050800 or GLYMA.10G193500 or GLYMA.16G153900 or GLYMA.19G240400 or GLYMA.02G087700 or GLYMA.12G081300 or GLYMA.04G221300 or GLYMA.11G192700 or GLYMA.20G196900.
- 2 H+ + 2 superoxide -> hydrogen peroxide + oxygen in the peroxisome. SUPEROX-DISMUT-RXN, encoded by GLYMA.06G144500 or GLYMA.10G117100 or GLYMA.12G178800 or GLYMA.03G242900 or GLYMA.20G050800 or GLYMA.10G193500 or GLYMA.16G153900 or GLYMA.19G240400 or GLYMA.02G087700 or GLYMA.12G081300 or GLYMA.04G221300 or GLYMA.11G192700 or GLYMA.20G196900.
- coenzyme A + ATP + stearate -> diphosphate + AMP + STEAROYL-COA_x in the peroxisome. Stearate_ACT_x, no gene assigned.
- 3 H+ + phosphate + 3 diphosphate + 3 AMP -> sn-glycerol 3-phosphate + 3 ATP + 3 palmitate in the cytosol. TAG_biomass, no gene assigned. Closed in the default model.
- -> 3 H2O + 3 palmitate + Glycerol in the cytosol. TAG_tx, no gene assigned. Closed in the default model.
- H+ + 2 oxygen + S-canadine -> 2 hydrogen peroxide + berberine in the cytosol. TETRAHYDROBERBERINE-OXIDASE-RXN, encoded by GLYMA.15G133900 or GLYMA.09G028100 or GLYMA.08G080400 or GLYMA.04G113300 or GLYMA.05G125600 or GLYMA.15G132800 or GLYMA.06G246100 or GLYMA.09G026900 or GLYMA.15G132700 or GLYMA.09G028300 or GLYMA.15G133100 or GLYMA.09G027000 or GLYMA.06G321600 or GLYMA.09G027300 or GLYMA.08G080100 or GLYMA.05G125800 or GLYMA.04G113400 or GLYMA.08G080500 or GLYMA.05G125200 or GLYMA.08G079900 or GLYMA.08G080600 or GLYMA.15G132600 or GLYMA.15G132900 or GLYMA.05G125100 or GLYMA.08G059100 or GLYMA.09G027100 or GLYMA.05G125900 or GLYMA.15G133200 or GLYMA.05G124900 or GLYMA.15G134300 or GLYMA.08G080900 or GLYMA.04G113600 or GLYMA.08G059000 or GLYMA.08G080000 or GLYMA.09G028200 or GLYMA.15G134200 or GLYMA.09G027200 or GLYMA.08G080700 or GLYMA.05G122000 or GLYMA.05G125000 or GLYMA.08G080200 or GLYMA.09G022600 or GLYMA.06G321500 or GLYMA.04G113500 or GLYMA.05G125400 or GLYMA.07G190000 or GLYMA.02G167300 or GLYMA.08G112600 or GLYMA.05G124800 or GLYMA.15G153700.
- H+ + NADPH + an oxidized thioredoxin -> NADP + a reduced thioredoxin in the mitochondrion. THIOREDOXIN-REDUCT-NADPH-RXN, encoded by GLYMA.15G168700 or GLYMA.01G119900 or GLYMA.18G285200 or GLYMA.10G021200 or GLYMA.16G052800 or GLYMA.16G072400 or GLYMA.10G021000 or GLYMA.13G216300 or GLYMA.02G153100 or GLYMA.15G096700 or GLYMA.13G234500 or GLYMA.19G096600 or GLYMA.05G142700 or GLYMA.02G153000 or GLYMA.01G170900 or GLYMA.02G096300 or GLYMA.03G210400 or GLYMA.06G269000 or GLYMA.10G021100 or GLYMA.18G240400 or GLYMA.03G210100 or GLYMA.10G021300 or GLYMA.07G250600 or GLYMA.06G287000 or GLYMA.19G207600 or GLYMA.19G207700 or GLYMA.15G194800 or GLYMA.09G062300 or GLYMA.07G250500 or GLYMA.02G153200 or GLYMA.13G216200 or GLYMA.10G020900 or GLYMA.15G096600 or GLYMA.15G078600 or GLYMA.13G128900 or GLYMA.09G252200 or GLYMA.03G210500 or GLYMA.19G207400 or GLYMA.09G087000 or GLYMA.19G207300 or GLYMA.12G119200 or GLYMA.03G210200 or GLYMA.10G041900 or GLYMA.11G072200 or GLYMA.17G023900 or GLYMA.10G113100 or GLYMA.01G156600 or GLYMA.11G088200 or GLYMA.02G185300 or GLYMA.16G113100.
- prostaglandin-H2 <-> thromboxane A2 in the cytosol. THROMBOXANE-A-SYNTHASE-RXN, encoded by GLYMA.14G096900 or GLYMA.06G052700 or GLYMA.04G052100.
- ATP + thymidine -> H+ + ADP + dTMP in the cytosol. THYKI-RXN, encoded by GLYMA.13G025800 or GLYMA.15G116000 or GLYMA.20G059200 or GLYMA.09G011500.
- dUMP + METHYLENE-THF_m -> 7,8-dihydrofolate monoglutamate + dTMP in the mitochondrion. THYMIDYLATESYN_RXN_m, encoded by GLYMA.12G041000 or GLYMA.06G010600 or GLYMA.11G115200 or GLYMA.04G010800 or G-7081.